A KEGG organism pathway
Organism: Acidaminobacterium chupaoyuni (Prokaryotes > Bacteria > Clostridia > Acidaminobacterium)
Derived from the reference map by orthology, which does not show that the pathway is active here.
Only part of this genome's gene assignments is listed here.

Reactions:
* Hypoxanthine => IMP. IMP + Diphosphate <=> Hypoxanthine + 5-Phospho-alpha-D-ribose 1-diphosphate (R01132, EC 2.4.2.8). Catalysed by hypoxanthine phosphoribosyltransferase: hpt (ACJA3I_10285).
* Guanine => GMP. GMP + Diphosphate <=> Guanine + 5-Phospho-alpha-D-ribose 1-diphosphate (R01229, EC 2.4.2.8). Catalysed by hypoxanthine phosphoribosyltransferase: hpt.
* dCTP => dUTP. dCTP + H2O <=> dUTP + Ammonia (R02325, EC 3.5.4.13). Catalysed by dCTP deaminase: dcd (ACJA3I_07285).
* dTTP => dTMP. dTTP + H2O <=> dTMP + Diphosphate (R11323, EC 3.6.1.9). Catalysed by nucleoside triphosphate diphosphatase: mazG (ACJA3I_05570).
* Xanthine => Xanthosine 5'-phosphate. Xanthosine 5'-phosphate + Diphosphate <=> Xanthine + 5-Phospho-alpha-D-ribose 1-diphosphate (R02142, EC 2.4.2.8). Catalysed by hypoxanthine phosphoribosyltransferase: hpt.
* ATP => AMP. ATP + H2O <=> AMP + Diphosphate (R00087, EC 3.6.1.9). Catalysed by nucleoside triphosphate diphosphatase: mazG.
* GTP => GMP. GTP + H2O <=> GMP + Diphosphate (R00426, EC 3.6.1.9). Catalysed by nucleoside triphosphate diphosphatase: mazG.
* UTP => UMP. UTP + H2O <=> UMP + Diphosphate (R00662, EC 3.6.1.9). Catalysed by nucleoside triphosphate diphosphatase: mazG.
* CTP => CMP. CTP + H2O <=> CMP + Diphosphate (R00515, EC 3.6.1.9). Catalysed by nucleoside triphosphate diphosphatase: mazG.

The pathway described above: Nucleotide metabolism - Acidaminobacterium chupaoyuni
KEGG pathway achy01232
Class: Pathway map
